Path2Models BMID000000140967: Pantothenate and CoA biosynthesis
Organism: Thermaerobacter marianensis (strain ATCC 700841 / DSM 12885 / JCM 10246 / 7p75a)
23 reactions and 36 genes.
The model assigns no subsystems; reactions are grouped by the KEGG pathway of their KEGG reaction, so a group may be only a fragment of its pathway. Arrows are two-way because the pipeline did not curate directions.

1. pyruvate:pyruvate acetaldehydetransferase (decarboxylating) (MNXR392_i), EC 2.2.1.6, 4.1.3.18
   H(+) + 2 pyruvate ⇌ CO(2) + 2-acetyllactate  (intracellular)
   Genes: Tmar_1342 or Tmar_1771 or Tmar_1778 or Tmar_1869 or MetaCyc_GHKT_1810_MONOMER or MetaCyc_GHKT_1817_MONOMER

2. 2,3-Dihydroxy-3-methylbutanoate:NADP+ oxidoreductase (isomerizing) (MNXR3145_i), EC 1.1.1.86
   H(+) + 2-acetyllactate + NADPH ⇌ NADP(+) + 2,3-dihydroxy-3-methylbutanoate  (intracellular)
   Genes: Tmar_1772 or MetaCyc_GHKT_1811_MONOMER

3. 2,3-Dihydroxy-3-methylbutanoate hydro-lyase (MNXR1535_i), EC 4.2.1.9
   2,3-dihydroxy-3-methylbutanoate ⇌ H2O + 3-methyl-2-oxobutanoate  (intracellular)
   Genes: Tmar_1777 or MetaCyc_GHKT_1816_MONOMER

4. L-Valine:2-oxoglutarate aminotransferase (MNXR32586_i), EC 2.6.1.42, 2.6.1.6
   3-methyl-2-oxobutanoate + L-glutamate ⇌ L-valine zwitterion + 2-oxoglutarate  (intracellular)
   Genes: Tmar_2150 or Tmar_1151 or Tmar_1152 or MetaCyc_GHKT_2194_MONOMER

5. 5,10-Methylenetetrahydrofolate:3-methyl-2-oxobutanoate hydroxymethyltransferase (MNXR3626_i), EC 2.1.2.11
   (6R)-5,10-methylenetetrahydrofolate + H2O + 3-methyl-2-oxobutanoate ⇌ (6S)-5,6,7,8-tetrahydrofolate + 2-dehydropantoate  (intracellular)
   Genes: Tmar_0373 or MetaCyc_GHKT_400_MONOMER

6. (R)-Pantoate:NADP+ 2-oxidoreductase (MNXR1788_i), EC 1.1.1.169
   H(+) + NADPH + 2-dehydropantoate ⇌ NADP(+) + (R)-pantoate  (intracellular)
   Genes: Tmar_1107 or Tmar_1351 or MetaCyc_GHKT_1144_MONOMER or MetaCyc_GHKT_1390_MONOMER

7. 5,6-Dihydrouracil:NADP+ oxidoreductase (MNXR1810_i), EC 1.3.1.1, 1.3.1.2
   H(+) + uracil + NADPH ⇌ NADP(+) + 5,6-dihydrouracil  (intracellular)

8. 5,6-Dihydrouracil amidohydrolase (MNXR1580_i), EC 3.5.2.2
   H2O + 5,6-dihydrouracil ⇌ H(+) + N-carbamoyl-beta-alaninate  (intracellular)
   Genes: MetaCyc_GHKT_1898_MONOMER or MetaCyc_GHKT_1979_MONOMER

9. N-Carbamoyl-beta-alanine amidohydrolase (MNXR5290_i), EC 3.5.1.6
   2 H(+) + H2O + N-carbamoyl-beta-alaninate ⇌ CO(2) + beta-alanine zwitterion + NH4(+)  (intracellular)

10. (R)-Pantoate:beta-alanine ligase (AMP-forming) (MNXR4088_i), EC 6.3.2.1
   H(+) + diphosphate(3-) + AMP + (R)-pantothenate ⇌ beta-alanine zwitterion + ATP + (R)-pantoate  (intracellular)
   Genes: Tmar_0374 or MetaCyc_GHKT_401_MONOMER

11. L-aspartate 1-carboxy-lyase (beta-alanine-forming) (MNXR855_i), EC 4.1.1.11, 4.1.1.15
   H(+) + L-aspartate(1-) ⇌ CO(2) + beta-alanine zwitterion  (intracellular)
   Genes: Tmar_0759 or MetaCyc_GHKT_789_MONOMER

12. Pantothenate amidohydrolase (MNXR6078_i), EC 3.5.1.22
   H2O + (R)-pantothenate ⇌ beta-alanine zwitterion + (R)-pantoate  (intracellular)
   Genes: Tmar_0374

13. N-[(R)-4'-Phosphopantothenoyl]-L-cysteine carboxy-lyase (MNXR4382_i), EC 4.1.1.36
   H(+) + N-[(R)-4-phosphonatopantothenoyl]-L-cysteinate ⇌ CO(2) + D-pantetheine 4'-phosphate  (intracellular)
   Genes: Tmar_0916 or MetaCyc_GHKT_952_MONOMER

14. ATP:pantothenate 4'-phosphotransferase (MNXR5843_i), EC 2.7.1.33, 2.7.1.34
   H(+) + D-pantetheine 4'-phosphate + ADP ⇌ pantetheine + ATP  (intracellular)
   Genes: Tmar_0141

15. ATP:pantetheine-4'-phosphate adenylyltransferase (MNXR4514_i), EC 2.7.7.3
   H(+) + ATP + D-pantetheine 4'-phosphate ⇌ diphosphate(3-) + 3'-dephospho-CoA(2-)  (intracellular)
   Genes: Tmar_0934 or MetaCyc_GHKT_970_MONOMER

16. ATP:dephospho-CoA 3'-phosphotransferase (MNXR1772_i), EC 2.7.1.24
   H(+) + CoA + ADP ⇌ ATP + 3'-dephospho-CoA(2-)  (intracellular)
   Genes: Tmar_0428 or MetaCyc_GHKT_456_MONOMER

17. Dephospho-CoA nucleotidohydrolase (MNXR1773_i), EC 3.6.1.9
   H2O + 3'-dephospho-CoA(2-) ⇌ 2 H(+) + AMP + D-pantetheine 4'-phosphate  (intracellular)
   Genes: Tmar_0934

18. [Acyl-carrier-protein] 4'-pantetheine-phosphohydrolase (MNXR35616_i), EC 3.1.4.14
   H2O + holo-[acyl-carrier protein] ⇌ apo-[acyl-carrier protein] + D-pantetheine 4'-phosphate  (intracellular)

19. CoA:apo-[acyl-carrier-protein] pantetheinephosphotransferase (MNXR35618_i), EC 2.7.8.-, 2.7.8.7
   CoA + apo-[acyl-carrier protein] ⇌ adenosine 3',5'-bisphosphate + holo-[acyl-carrier protein]  (intracellular)
   Genes: Tmar_0259 or MetaCyc_GHKT_285_MONOMER

20. (R)-4'-Phosphopantothenate:L-cysteine ligase (MNXR4401_i), EC 6.3.2.5
   H(+) + diphosphate(3-) + AMP + N-[(R)-4-phosphonatopantothenoyl]-L-cysteinate ⇌ ATP + (R)-4'-phosphopantothenate + L-cysteine zwitterion  (intracellular)
   Genes: Tmar_0916

21. (R)-4'-Phosphopantothenate:L-cysteine ligase (MNXR4400_i), EC 6.3.2.5
   (R)-4'-phosphopantothenate + L-cysteine zwitterion + CTP(3-) ⇌ H(+) + diphosphate(3-) + CMP + N-[(R)-4-phosphonatopantothenoyl]-L-cysteinate  (intracellular)
   Genes: Tmar_0916 or MetaCyc_GHKT_952_MONOMER

22. ATP:pantothenate 4'-phosphotransferase (MNXR15661_i), EC 2.7.1.33
   H(+) + N-[(R)-4-phosphonatopantothenoyl]-L-cysteinate + ADP ⇌ ATP + N-[(R)-pantothenoyl]-L-cysteinate  (intracellular)
   Genes: Tmar_0141

23. ATP:pantothenate 4'-phosphotransferase (MNXR4362_i), EC 2.7.1.33
   H(+) + (R)-4'-phosphopantothenate + ADP ⇌ ATP + (R)-pantothenate  (intracellular)
   Genes: Tmar_0141 or MetaCyc_GHKT_161_MONOMER